# Exopolysaccharide biosynthesis - Burkholderia pseudomallei A79A
KEGG pathway bpso00543
Organism: Burkholderia pseudomallei A79A (Prokaryotes > Bacteria > Betaproteobacteria > Burkholderia)
Projected from a reference pathway through KEGG orthologs, so not all of it need apply to this organism.
Class: Metabolism > Glycan biosynthesis and metabolism

Extracellular polysaccharides or exopolysaccharides (EPS) are diverse macromolecules synthesized by microorganisms and secreted into the surrounding environment. Major parts of biofilms for bacterial communities are formed by exopolysaccharides, such as colonic acid, alginate, Psl polysaccharide, poly-N-acetyl-glucosamine and vibrio polysaccharide. Other examples of EPSs include amylovoran and stewartan in plant-pathogenic bacteria, as well as industrially used xanthan.

## Genes
X996_1384: bacterial transferase hexapeptide family protein [K03819; EC 2.3.1.-]
X996_5103: hypothetical protein [K00640; EC 2.3.1.30]
cysE (X996_1918): serine O-acetyltransferase [K00640; EC 2.3.1.30]
X996_4558: bacterial transferase hexapeptide family protein [K00640; EC 2.3.1.30]
